De Novo Triacylglycerol Biosynthesis TG(22:0/12:0/i-17:0) (SMP0036038, PW036940)

Organism: Homo sapiens
Category: Metabolite Pathway / Metabolic

Description:
A triglyceride (TG, triacylglycerol, TAG, or triacylglyceride) is an ester derived from glycerol and three fatty acids. Triglycerides are the main constituents of body fat in humans and other animals, as well as vegetable fat. They are also present in the blood to enable the bidirectional transference of adipose fat and blood glucose from the liver, and are a major component of human skin oils. (Wikipedia) De novo biosynthesis of triglycerides is also known as the phosphatidic acid pathway, and it is mainly associated with the liver and adipose tissue. All membrane-localized enzymes are coloured dark green in the image. First, dihydroxyacetone phosphate (or glycerone phosphate) from glycolysis is used by the cytosolic enzyme glycerol-3-phosphate dehydrogenase [NAD(+)] to synthesize sn-glycerol 3-phosphate. Second, the mitochondrial outer membrane enzyme glycerol-3-phosphate acyltransferase esterifies an acyl-group to the sn-1 position of sn-glycerol 3-phosphate to form 1-acyl-sn-glycerol 3-phosphate (lysophosphatidic acid or LPA). The next three steps are localized to the endoplasmic reticulum membrane. The enzyme 1-acyl-sn-glycerol-3-phosphate acyltransferase converts LPA into phosphatidic acid (1,2-diacyl-sn-glycerol 3-phosphate) by esterifying an acyl-group to the sn-2 position of the glycerol backbone. Next, magnesium-dependent phosphatidate phosphatase catalyzes the conversion of phosphatidic acid into diacylglycerol. Last, the enzyme diacylglycerol O-acyltransferase synthesizes triacylglycerol from diacylglycerol and a fatty acyl-CoA.

Proteins:
Glycerol-3-phosphate acyltransferase 1, mitochondrial (GPAM, Q9HCL2); Glycerol-3-phosphate dehydrogenase [NAD(+)], cytoplasmic (GPD1, P21695); 1-acyl-sn-glycerol-3-phosphate acyltransferase alpha (AGPAT1, Q99943); Diacylglycerol O-acyltransferase 1 (DGAT1, O75907); Phosphatidate phosphatase LPIN1 (LPIN1, Q14693)

Metabolites:
Coenzyme A; DG(22:0/12:0/0:0); Dihydroxyacetone phosphate; Docosanoyl-CoA; Glycerol 3-phosphate; Hydrogen Ion; Isoheptadecanoyl-CoA; LPA(22:0/0:0); Lauroyl-CoA; NAD; NADH; PA(22:0/12:0); Phosphate; TG(22:0/12:0/i-17:0); Water

Reactions and transport:
1. NADH + Dihydroxyacetone phosphate + Hydrogen Ion => NAD + Glycerol 3-phosphate; catalyst: Glycerol-3-phosphate dehydrogenase [NAD(+)], cytoplasmic (GPD1)
2. Docosanoyl-CoA + Glycerol 3-phosphate => Coenzyme A + LPA(22:0/0:0); catalyst: Glycerol-3-phosphate acyltransferase 1, mitochondrial (GPAM)
3. Lauroyl-CoA + LPA(22:0/0:0) => Coenzyme A + PA(22:0/12:0); catalyst: 1-acyl-sn-glycerol-3-phosphate acyltransferase alpha (AGPAT1)
4. Water + PA(22:0/12:0) => DG(22:0/12:0/0:0) + Phosphate; catalyst: Phosphatidate phosphatase LPIN1 (LPIN1)
5. DG(22:0/12:0/0:0) + Isoheptadecanoyl-CoA => TG(22:0/12:0/i-17:0) + Coenzyme A; catalyst: Diacylglycerol O-acyltransferase 1 (DGAT1)

Linked pathways:
Glycolysis via Dihydroxyacetone phosphate

References:
PMID 18238778, PMID 21873652, PMID 16214399, PMID 8944226, PMID 24549054, PMID 7772607, PMID 14702039, PMID 17974005